One subsystem of Path2Models BMID000000141308, a genome-scale metabolic model of Klebsiella pneumoniae (strain 342): 3 reactions and 10 genes.
The model assigns no subsystems; reactions are grouped by the KEGG pathway of their KEGG reaction, so a group may be only a fragment of its pathway. Arrows are two-way because the pipeline did not curate directions.

1. L-tyrosine:2-oxoglutarate aminotransferase, EC 2.6.1.1, 2.6.1.5, 2.6.1.57, 2.6.1.9
   2-oxoglutarate + L-tyrosine zwitterion <=> 3-(4-hydroxyphenyl)pyruvate + L-glutamate  (intracellular)
   Genes: KPK_1829 or KPK_3294 or KPK_3604 or KPK_1688 or KPK_1796 or KPK_3041 or KPK_5234

2. L-Tyrosine:oxygen oxidoreductase (deaminating), EC 1.4.3.2
   H(+) + H2O + dioxygen + L-tyrosine zwitterion <=> H(+) + NH4(+) + 3-(4-hydroxyphenyl)pyruvate + hydrogen peroxide  (intracellular)
   Genes: KPK_1688 or KPK_1796 or KPK_1829 or KPK_3041 or KPK_3294 or KPK_3604 or KPK_5234

3. 4-(2-Aminoethyl)-1,2-benzenediol:oxygen oxidoreductase(deaminating)(flavin-containing), EC 1.4.3.21, 1.4.3.4, 1.4.3.6, 1.4.9.2
   H2O + dopamine + dioxygen <=> 3,4-dihydroxyphenylacetaldehyde + NH4(+) + hydrogen peroxide  (intracellular)
   Genes: KPK_3002 or MetaCyc_GI0B_3003_MONOMER or MetaCyc_GI0B_4914_MONOMER

Genes: KPK_1829, KPK_3294, KPK_3604, KPK_1688, KPK_1796, KPK_3041, KPK_5234, KPK_3002, MetaCyc_GI0B_3003_MONOMER, MetaCyc_GI0B_4914_MONOMER

Subsystem: Isoquinoline alkaloid biosynthesis